Porphyrin and chlorophyll metabolism in Lactobacillus johnsonii
Subsystem of Lactobacillus johnsonii strain 987_LJOH (Tjmoutinho/Lactobacillus), a genome-scale metabolic model of Lactobacillus johnsonii. It holds 15 reactions and 1 gene.
The model file names no subsystems; reactions are grouped by the subsystem or pathway that their identifiers have in BiGG, VMH, KEGG or MetaCyc, so a group may be only a fragment of its pathway.

reaction | equation | compartment | EC | gene rule | PMID
rxn06937_c: L-Glutamate:tRNA(Glu) ligase (AMP-forming) | ATP + L-Glutamate + tRNA-Glu -> PPi + AMP + H+ + L-Glutamyl-tRNA-Glu | cytosol | 6.1.1.17, 6.1.1.24 | 33959_._146_._peg_._199 | -
rxn02897_c: Nicotinate-nucleotide:dimethylbenzimidazole phospho-D-ribosyltransferase | Nicotinate ribonucleotide + Dimethylbenzimidazole -> H+ + Niacin + alpha-Ribazole 5'-phosphate | cytosol | 2.4.2.21 | - | -
rxn03150_c: alpha-ribazole 5-phosphate phosphatase | H2O + alpha-Ribazole 5'-phosphate -> Phosphate + alpha-Ribazole | cytosol | 3.1.3.73 | - | -
rxn03538_c: Adenosylcobalamin 5'-phosphate synthase | alpha-Ribazole + Adenosylcobinamide-GDP -> H+ + GMP + Calomide | cytosol | 2.7.8.26 | - | -
rxn00056_c: Fe(II):oxygen oxidoreductase | 2 H2O + 4 fe3 -> O2 + 4 H+ + 4 Fe2+ | cytosol | 1.16.3.1 | - | -
rxn02056_c: S-Adenosyl-L-methionine:uroporphyrin-III C-methyltransferase | Sirohydrochlorin + Fe2+ -> 2 H+ + Siroheme | cytosol | 4.99.1.4 | - | -
rxn00224_c: protoheme ferro-lyase (protoporphyrin-forming) | Heme + 2 H+ -> Protoporphyrin + Fe2+ | cytosol | 4.99.1.1 | - | -
rxn02304_c: Protoporphyrinogen-IX:oxygen oxidoreductase | 6 H2O + 2 Protoporphyrin -> 3 O2 + 2 ProtoporphyrinogenIX | cytosol | 1.3.3.4 | - | -
rxn02303_c: Coproporphyrinogen:oxygen oxidoreductase(decarboxylating) | 2 H2O + 2 CO2 + ProtoporphyrinogenIX -> O2 + 2 H+ + CoproporphyrinogenIII | cytosol | 1.3.3.3 | - | -
rxn02288_c: Uroporphyrinogen-III carboxy-lyase | 4 CO2 + CoproporphyrinogenIII -> 4 H+ + UroporphyrinogenIII | cytosol | 4.1.1.37 | - | -
rxn02287_c: S-Adenosyl-L-methionine:uroporphyrin-III C-methyltransferase | 2 S-Adenosyl-L-methionine + UroporphyrinogenIII -> 2 S-Adenosyl-homocysteine + H+ + Precorrin 2 | cytosol | 2.1.1.107 | - | -
rxn02774_c: S-Adenosyl-L-methionine:uroporphyrin-III C-methyltransferase | NAD + Precorrin 2 -> NADH + 2 H+ + Sirohydrochlorin | cytosol | 1.3.1.76 | - | -
rxn05029_c: ATP:cobinamide Cobeta-adenosyltransferase | ATP + H+ + Cobinamide -> Triphosphate + Adenosyl cobinamide | cytosol | 2.5.1.17 | - | -
rxn04413_c: rxn04413 | GTP + Adenosyl cobinamide -> GDP + H+ + Adenosyl cobinamide phosphate | cytosol | 2.7.1.156 | - | -
rxn03537_c: Adenosyl cobinamide phosphate guanyltransferase | GTP + Adenosyl cobinamide phosphate -> PPi + H+ + Adenosylcobinamide-GDP | cytosol | 2.7.7.62 | - | -